Galactose metabolism in Helicobacter pylori F32
Subsystem of AGORA2 Helicobacter pylori F32, a genome-scale metabolic model of Helicobacter pylori F32, version 2.01. It holds 4 reactions and 8 genes.
Reactions are grouped by the subsystem they have in other AGORA2 strains.

reaction | equation | compartment | EC | gene rule | PMID
2-dehydro-3-deoxy-6-phosphogalactonate aldolase | 2-Dehydro-3-deoxy-D-galactonate 6-phosphate <-> Glyceraldehyde 3-phosphate + Pyruvate | cytoplasm | 4.1.2.21 | WP_000857004.1 or HPF32_RS03990 or HPF32_RS07225 | -
UTP-Glucose-1-Phosphate Uridylyltransferase | D-Glucose 1-phosphate + H+ + UTP <-> Diphosphate + UDPglucose | cytoplasm | 2.7.7.9 | HPF32_RS03485 or WP_000591492.1 | -
UDPglucose 4-Epimerase | UDPglucose <-> UDP-D-galactose(2-) | cytoplasm | 5.1.3.2 | HPF32_RS05280 or WP_001196141.1 | -
1,4-Lactone hydroxyacylhydrolase | 1,4-Lactone + H2O <-> 4-Hydroxyacid + H+ | cytoplasm | - | WP_000173970.1 | -

Genes: WP_000857004.1, HPF32_RS03990, HPF32_RS07225, HPF32_RS03485, WP_000591492.1, WP_000173970.1, HPF32_RS05280, WP_001196141.1